Pathway: Nitrogen cycle - Halomonas sp. 'Soap Lake #7'
KEGG pathway haso01310
Organism: Halomonas sp. 'Soap Lake #7' (Prokaryotes > Bacteria > other Gammaproteobacteria > Halomonas)
The steps and any description are KEGG's general ones. This genome's genes are matched to them by orthology.
Only part of this genome's gene assignments is listed here.
Class: Pathway map

This map is essentially the same as map00910 Nitrogen metabolism, but an emphasis here is how chemical compounds are transformed as a biogeochemical cycle and how different microorganisms are involved in specific transformation processes represented by KEGG module M numbers. They include: nitrogen fixation of converting atmospheric nitrogen to ammonia by diazotrophs, such as Rhizobium and Klebsiella, nitrification or oxidation of ammonia to nitrite and nitrate by denitrifying bacteria, such as Nitrosospira, denitrification or reduction of nitrate ultimately to molecular nitrogen by denitrifying bacteria, such as Pseudomonas, dissimilatory nitrate reduction from nitrate to ammonia by many bacteria including Enterobacteria, and annamox or anaerobic ammonium oxidation for conversion of nitrite and ammonium ion directly to molecular nitrogen by certain Planctomycetota. In the nitrogen cycle, eukaryotes are involved only in the energy-consuming assimilatory nitrate reduction. More details of organism groups responsible for each transformation step can be viewed from Taxonomy mapping.

## Dissimilatory nitrate reduction, nitrate => ammonia (module M00530, complete in this genome)
1) Nitrate => Nitrite. Nitrite + Acceptor + H2O <=> Nitrate + Reduced acceptor (R00798, EC 1.7.99.-). Catalysed by nitrate reductase / nitrite oxidoreductase, alpha subunit: B2G49_15300; nitrate reductase / nitrite oxidoreductase, beta subunit: B2G49_15295; nitrate reductase gamma subunit: B2G49_15285. Alternatively: Nitrate + Hydroquinone <=> Nitrite + Quinone + H2O (R09497, EC 1.7.5.1). Catalysed by nitrate reductase / nitrite oxidoreductase, alpha subunit: B2G49_15300; nitrate reductase / nitrite oxidoreductase, beta subunit: B2G49_15295; nitrate reductase gamma subunit: B2G49_15285.
2) Nitrite => Ammonia. Ammonia + 3 NAD+ + 2 H2O <=> Nitrite + 3 NADH + 3 H+ (R00787, EC 1.7.1.15, 1.7.1.4). Catalysed by nitrite reductase (NADH) large subunit: B2G49_01705; nitrite reductase (NADH) small subunit: B2G49_01700; nitrite reductase [NAD(P)H] large subunit: B2G49_01710.

## Modules complete in this genome
* Dissimilatory nitrate reduction, nitrate => ammonia (M00530)
